N-GLYCAN METABOLISM in an organism or community that the file does not name
Subsystem of reduced_model_WT_P2_Bio141_with_exchange_reactions (LewisLabUCSD/iCHO3K), a genome-scale metabolic model of an organism or community that the file does not name. It holds 28 reactions and 29 genes.

1. UDP-GlcNAc:betaGal beta-1,3-N-acetylglucosaminyltransferase 3, Golgi apparatus (B3GNT38g)
   udpgalactose + d-galactosyl-n-acylsphingosine → H+ + udp c9h11n2o12p2 + digalactosylceramide  (Golgi apparatus)
   Genes: A4galt

2. Glycolipid 1,6-alpha-D-mannosyltransferase (CHO) (G16MT)
   gdp-d-mannose + alpha-d-mannosyl-beta-d-mannosyl-diacylchitobiosyldiphosphodolichol → H+ + gdp c10h12n5o11p2 + (alpha-d-mannosyl)2-beta-d-mannosyl-diacetylchitobiosyldiphosphodolichol  (cytosol)

3. Glycolipid 1,2-alpha-D-mannosyltransferase (G12MT1)
   gdp-d-mannose + (alpha-d-mannosyl)2-beta-d-mannosyl-diacetylchitobiosyldiphosphodolichol → H+ + gdp c10h12n5o11p2 + (alpha-d-mannosyl)3-beta-d-mannosyl-diacetylchitodiphosphodolichol  (cytosol)
   Genes: Alg11 or LOC100765573

4. Glycolipid 1,2-alpha-D-mannosyltransferase (G12MT2)
   gdp-d-mannose + (alpha-d-mannosyl)3-beta-d-mannosyl-diacetylchitodiphosphodolichol → H+ + gdp c10h12n5o11p2 + (alpha-d-mannosyl)4-beta-d-mannosyl-diacetylchitobiosyldiphosphodolichol  (cytosol)
   Genes: Alg11 or LOC100765573

5. GAUGE-R06128
   gdp-d-mannose + (glcnac)2 (man)4 (pp-dol)1 ⇌ gdp c10h12n5o11p2 + (alpha-d-mannosyl)4-beta-d-mannosyl-diacetylchitobiosyldiphosphodolichol  (cytosol)

6. glycosylasparaginase, lysosomal (GASNASE2ly)
   h2o + n-acetyl-beta-d-glucosaminyl-1,2-alpha-d-mannosyl-1,3-(n-acetyl-beta-d-glucosaminyl-1,2-alpha-d-mannosyl-1,6)-(n-acetyl-beta-d-glucosaminyl-1,4)-beta-d-mannosyl-1,4-n-acetyl-beta-d-glucosaminyl-r → n2m2nmasn (w/o peptide linkage) + protein-linked asparagine residue (n-glycosylation site)  (lysosome)
   Genes: Aga

7. endo-beta-N-acetylglucosaminidase, lysosomal (ENGASE2ly)
   h2o + n2m2nmasn (w/o peptide linkage) → n-acetyl-d-glucosamine + reducing glcnac removed form of n2m2nmasn (w/o peptide)  (lysosome)

8. beta-N-acetylhexosaminidase, lysosomal (AHEXASE2ly)
   3 h2o + reducing glcnac removed form of n2m2nmasn (w/o peptide) → 3 n-acetyl-d-glucosamine + (alpha-d-mannosyl)2-beta-d-mannosyl-n-acetylglucosamine  (lysosome)
   Genes: LOC100756663 or LOC100756951 or LOC100766960 or Hexa or Hexd

9. alpha-mannosidase, lysosomal (A_MANASEly)
   2 h2o + (alpha-d-mannosyl)2-beta-d-mannosyl-n-acetylglucosamine → 2 d-mannose + beta-1,4-mannose-n-acetylglucosamine  (lysosome)
   Genes: Man2b1 or Man2b2

10. beta-mannosidase, lysosomal (B_MANNASEly)
   h2o + beta-1,4-mannose-n-acetylglucosamine → n-acetyl-d-glucosamine + d-mannose  (lysosome)
   Genes: Manba or LOC103159932

11. glycosylasparaginase, lysosomal (GASNASEly)
   h2o + de-fuc form of pa6 → de-fuc form of pa6 (w/o peptide linkage) + protein-linked asparagine residue (n-glycosylation site)  (lysosome)
   Genes: Aga

12. endo-beta-N-acetylglucosaminidase, lysosomal (ENGASEly)
   h2o + de-fuc form of pa6 (w/o peptide linkage) → n-acetyl-d-glucosamine + de-fuc, reducing glcnac removed form of pa6 (w/o peptide linkage)  (lysosome)

13. sialidase, lysosomal (SIAASEly)
   2 h2o + de-fuc, reducing glcnac removed form of pa6 (w/o peptide linkage) → de-fuc, reducing glcnac removed, de-sia form of pa6 (w/o peptide linkage) + 2 n-acetylneuraminate  (lysosome)
   Genes: Galns and Glb1 and Neu1 and Ctsa

14. beta-galactosidase, lysosomal (GALASE1ly)
   2 h2o + de-fuc, reducing glcnac removed, de-sia form of pa6 (w/o peptide linkage) → de-fuc, reducing glcnac removed, de-sia, de-gal form of pa6 (w/o peptide linkage) + 2 d-galactose  (lysosome)
   Genes: (Galns and Glb1 and Ctsa) or (Glb1 and Ctsa)

15. beta-N-acetylhexosaminidase, lysosomal (AHEXASEly)
   2 h2o + de-fuc, reducing glcnac removed, de-sia, de-gal form of pa6 (w/o peptide linkage) → 2 n-acetyl-d-glucosamine + (alpha-d-mannosyl)2-beta-d-mannosyl-n-acetylglucosamine  (lysosome)
   Genes: LOC100756663 or LOC100756951 or LOC100766960 or Hexa or Hexd

16. GAUGE-R06238
   gdp-d-mannose + alpha-d-mannosyl-beta-d-mannosyl-diacylchitobiosyldiphosphodolichol ⇌ gdp c10h12n5o11p2 + (glcnac)2 (man)3 (pp-dol)1  (cytosol)
   Genes: Alg2

17. GDP-Man:Man3GlcNAc2-PP-dolichol alpha-1,2-mannosyltransferase (EC 2.4.1.131) (GAUGE-R06127)
   2 gdp-d-mannose + (glcnac)2 (man)3 (pp-dol)1 ⇌ 2 H+ + 2 gdp c10h12n5o11p2 + (glcnac)2 (man)4 (pp-dol)1  (cytosol)
   Genes: LOC100765573 or Alg11

18. Mannosyl (Alpha-1,6-)-Glycoprotein Beta-1,6-N-Acetyl-Glucosaminyltransferase (MNSERGALTg)
   udp-n-acetyl-d-glucosamine + nmser → udp c9h11n2o12p2 + n2mser  (Golgi apparatus)
   Genes: Mgat5b

19. CMP-N-acetylneuraminate:beta-D-galactosyl-(1->4)-N-acetyl-beta-D-glucosamine alpha-(2->6)-N-acetylneuraminyltransferase (ST6GALGNFTg)
   cmp-n-acetylneuraminate + galactosyl, n-acetylglucosaminyl, fucosyl-polypeptide → cmp c9h12n3o8p + n-acetylneuraminate, galactosyl, n-acetylglucosaminyl, fucosyl-polypeptide  (Golgi apparatus)
   Genes: St6gal1 or St6gal2

20. Dolichyl beta-D-glucosyl phosphate flippase (CHO) (DOLGLCP_ter)
   dolichyl beta-d-glucosyl phosphate [cytosol] → dolichyl beta-d-glucosyl phosphate [endoplasmic reticulum]

21. Dolichyl-beta-D-glucosyl-phosphate dolichylphosphohydrolase (CHO) (DOLGPP_er)
   h2o + dolichyl beta-d-glucosyl phosphate → H+ + d-glucose + dolichyl phosphate(2-)  (endoplasmic reticulum)

22. dolichol phosphate flippase (CHO) (DOLP_ter)
   dolichyl phosphate(2-) [endoplasmic reticulum] → dolichyl phosphate(2-) [cytosol]

23. Dolichyl-phosphate D-mannosyltransferase (CHO) (DOLPMT)
   gdp-d-mannose + dolichyl phosphate(2-) → gdp c10h12n5o11p2 + dolichyl phosphate d-mannose  (cytosol)
   Genes: Dpm3 and Dpm2 and Dpm1

24. dolichol-phosphate mannose flippase (CHO) (DOLMANP_ter)
   dolichyl phosphate d-mannose [cytosol] → dolichyl phosphate d-mannose [endoplasmic reticulum]

25. UDPglucose:dolichyl-phosphate beta-D-glucosyltransferase (CHO) (UDPDOLPT), EC 2.4.1.117
   dolichyl phosphate(2-) + udpglucose → udp c9h11n2o12p2 + dolichyl beta-d-glucosyl phosphate  (cytosol)
   Genes: Alg5

26. decaprenyl-diphosphate synthase (DPPS), EC 2.5.1.91
   7 isopentenyl diphosphate + farnesyl diphosphate → 7 diphosphate + all trans decaprenyl diphosphate  (cytosol)
   Genes: Pdss1 and Pdss2

27. farnesyltranstransferase (trans,trans,cis-geranylgeranyl diphosphate-generating) (FT), EC 2.5.1.-
   isopentenyl diphosphate + farnesyl diphosphate → diphosphate + trans,trans,cis-geranylgeranyl diphosphate  (cytosol)
   Genes: Ggps1

28. (2E, 6E)-Farnesyl Diphosphate Synthase (HMR_1532)
   diphosphate + trans,trans,cis-geranylgeranyl diphosphate ⇌ dimethylallyl diphosphate + farnesyl diphosphate  (cytosol)
   Genes: Ggps1 or Fdps

Genes: Man2b1, Man2b2, LOC100756663, LOC100756951, LOC100766960, Hexa, Hexd, Manba, LOC103159932, A4galt, Dpm3, Dpm2, Dpm1, Pdss1, Pdss2, Ggps1, Alg11, LOC100765573, Galns, Glb1, Ctsa, Aga, Alg2, Fdps, Neu1, Alg5, Mgat5b, St6gal1, St6gal2